# Cardiolipin Biosynthesis CL(12:0/i-12:0/18:2(9Z,11Z)/18:2(9Z,11Z)) (SMP0192766)

Organism: Homo sapiens
Category: Metabolite Pathway / Metabolic

## Summary
Cardiolipin (CL) is an important component of the inner mitochondrial membrane where it constitutes about 20% of the total lipid composition. It is essential for the optimal function of numerous enzymes that are involved in mitochondrial energy metabolism (Wikipedia). Cardiolipin biosynthesis occurs mainly in the mitochondria, but there also exists an alternative synthesis route for CDP-diacylglycerol that takes place in the endoplasmic reticulum. This second route may supplement this pathway. All membrane-localized enzymes are coloured dark green in the image. First, dihydroxyacetone phosphate (or glycerone phosphate) from glycolysis is used by the cytosolic enzyme glycerol-3-phosphate dehydrogenase [NAD(+)] to synthesize sn-glycerol 3-phosphate. Second, the mitochondrial outer membrane enzyme glycerol-3-phosphate acyltransferase esterifies an acyl-group to the sn-1 position of sn-glycerol 3-phosphate to form 1-acyl-sn-glycerol 3-phosphate (lysophosphatidic acid or LPA). Third, the enzyme 1-acyl-sn-glycerol-3-phosphate acyltransferase converts LPA into phosphatidic acid (PA or 1,2-diacyl-sn-glycerol 3-phosphate) by esterifying an acyl-group to the sn-2 position of the glycerol backbone. PA is then transferred to the inner mitochondrial membrane to continue cardiolipin synthesis. Fourth, magnesium-dependent phosphatidate cytidylyltransferase catalyzes the conversion of PA into CDP-diacylglycerol. Fifth, CDP-diacylglycerol--glycerol-3-phosphate 3-phosphatidyltransferase synthesizes phosphatidylglycerophosphate (PGP). Sixth, phosphatidylglycerophosphatase and protein-tyrosine phosphatase dephosphorylates PGP to form phosphatidylglycerol (PG). Last, cardiolipin synthase catalyzes the synthesis of cardiolipin by transferring a phosphatidyl group from a second CDP-diacylglycerol to PG. It requires a divalent metal cation cofactor.

## Reactions among these elements
1. Dihydroxyacetone phosphate + NADH => Glycerol 3-phosphate + NAD; catalysed by Glycerol-3-phosphate dehydrogenase [NAD(+)], cytoplasmic (GPD1)
2. Lauroyl-CoA + Glycerol 3-phosphate => Coenzyme A + LysoPA(12:0/0:0); catalysed by Glycerol-3-phosphate acyltransferase (GPAM), glycerol-3-phosphate acyltransferase

## Proteins
Glycerol-3-phosphate dehydrogenase [NAD(+)], cytoplasmic (GPD1, P21695); 1-Acyl-sn-glycerol-3-phosphate acyltransferase epsilon (AGPAT5, Q9NUQ2); Phosphatidate cytidylyltransferase 2 (CDS2, O95674); CDP-diacylglycerol--glycerol-3-phosphate 3-phosphatidyltransferase, mitochondrial (PGS1, Q32NB8); Phosphatidylglycerophosphatase and protein-tyrosine phosphatase 1 (PTPMT1, Q8WUK0); Cardiolipin synthase (CRLS1, Q9UJA2); Glycerol-3-phosphate acyltransferase

## Genes in the diagram
GPAM

## Metabolites
CDP-DG(18:2(9Z,11Z)/18:2(9Z,11Z)); Coenzyme A; Cytidine monophosphate; Cytidine triphosphate; Dihydroxyacetone phosphate; Glycerol 3-phosphate; Hydrogen Ion; Isododecanoyl-CoA; Lauroyl-CoA; LysoPA(12:0/0:0); NAD; NADH; PG(16:0/16:0); Phosphate; Pyrophosphate; Water

## References
PMID 16678169, PMID 21173190, PMID 22409430, PMID 16460752, PMID 24549054, PMID 7772607, PMID 14702039, PMID 17974005